Generated from BioCyc Pathway/Genome Database (streppneumo/isp), a genome-scale metabolic model of an organism or community that the file does not name: subsystems with one or two reactions (part 2 of 2)
The model file names no subsystems; reactions are grouped by the subsystem or pathway that their identifiers have in BiGG, VMH, KEGG or MetaCyc, so a group may be only a fragment of its pathway.

starch degradation III
1. RXN-12171
   a maltodextrin: + phosphate: HO4P <-> a maltodextrin: + alpha-D-glucose 1-phosphate: C6H11O9P  (CCO-CYTOSOL)
2. 1,4-alpha-D-Glucan:orthophosphate alpha-D-glucosyltransferase (RXN-1826)
   a long-linear glucan: + phosphate: HO4P <-> a long-linear glucan: + alpha-D-glucose 1-phosphate: C6H11O9P  (CCO-CYTOSOL)

aspartate superpathway
1. Deamino-NAD+:ammonia ligase (AMP-forming) (NAD-SYNTH-NH3-RXN)
   ammonia: H3N + ATP: C10H12N5O13P3 + nicotinate adenine dinucleotide: C21H24N6O15P2 -> AMP: C10H12N5O7P + diphosphate: HO7P2 + NAD+: C21H26N7O14P2  (CCO-CYTOSOL)

Glycerophospholipid metabolism
1. sn-Glycerol-3-phosphate:oxygen 2-oxidoreductase (GLYCEROL-3-PHOSPHATE-OXIDASE-RXN)
   oxygen: O2 + sn-glycerol-3-phosphate: C3H7O6P <-> hydrogen peroxide: H2O2 + dihydroxyacetone phosphate: C3H5O6P  (CCO-CYTOSOL)

stearate biosynthesis III (fungi)
1. Hexadecanoyl-[acyl-carrier-protein]:malonyl-[acyl-carrier-protein]  C-acyltransferase (RXN3O-1803)
   a palmitoyl-[acp]: + a malonyl-[acp]: <-> a 3-oxo-stearoyl-[acp]: + CO2: CO2 + a holo-[acyl-carrier protein]:  (CCO-CYTOSOL)

4-hydroxy-2-nonenal detoxification
1. RXN-13677
   4-hydroxy-2-nonenal-[Cys-Gly] conjugate: C14H26N2O5S + H2O: H2O <-> 4-hydroxy-2-nonenal-[L-Cys] conjugate: C12H23NO4S + glycine: C2H5NO2  (CCO-CYTOSOL)
2. RXN-13673
   glutathione: C10H16N3O6S + 4-hydroxy-2-nonenal: C9H16O2 <-> 4-hydroxy-2-nonenal-glutathione conjugate: C19H32N3O8S  (CCO-CYTOSOL)

glucose degradation (oxidative)
1. D-glucose:ubiquinone oxidoreductase (GLUCDEHYDROG-RXN)
   beta-D-glucose: C6H12O6 + an ubiquinone: -> D-glucono-1,5-lactone: C6H10O6 + an ubiquinol:  (CCO-CYTOSOL)
2. D-Glucono-1,5-lactone lactonohydrolase (GLUCONOLACT-RXN)
   D-glucono-1,5-lactone: C6H10O6 + H2O: H2O -> H+: H + D-gluconate: C6H11O7  (CCO-CYTOSOL)

xanthine and xanthosine salvage
1. XMP:pyrophosphate phosphoribosyltransferase (XANPRIBOSYLTRAN-RXN)
   xanthine: C5H4N4O2 + 5-phospho-alpha-D-ribose 1-diphosphate: C5H8O14P3 -> XMP: C10H11N4O9P + diphosphate: HO7P2  (CCO-CYTOSOL)

docosahexaenoate biosynthesis I (lower eukaryotes)
1. RXN-13443
   3-oxo-docosapentaenoyl-CoA: C43H62N7O18P3S + NAD(P)H: + H+: H -> 3-hydroxy-docosapentaenoyl-CoA: C43H64N7O18P3S + NAD(P)+:  (CCO-CYTOSOL)

glucose and glucose-1-phosphate degradation
1. D-Glucose-1-phosphate phosphohydrolase (GLUCOSE-1-PHOSPHAT-RXN)
   H2O: H2O + alpha-D-glucose 1-phosphate: C6H11O9P -> phosphate: HO4P + D-glucose:  (CCO-CYTOSOL)

retinol biosynthesis
1. RXN-12579
   a dietary all-trans-retinyl ester: + H2O: H2O <-> all-trans-retinol: C20H30O + a long-chain fatty acid:  (CCO-CYTOSOL)

superpathway of phospholipid biosynthesis II (plants)
1. ATP:choline phosphotransferase (CHOLINE-KINASE-RXN)
   choline: C5H14NO + ATP: C10H12N5O13P3 -> H+: H + phosphocholine: C5H13NO4P + ADP: C10H12N5O10P2  (CCO-CYTOSOL)
2. CDPcholine:1,2-diacylglycerol cholinephosphotransferase (RXN-5781)
   a 1,2-diacyl-sn-glycerol: [CCO-OUT] + CDP-choline: C14H25N4O11P2 [CCO-OUT] -> a phosphatidylcholine: [CCO-CYTOSOL] + cytidine-5'-monophosphate: C9H12N3O8P [CCO-CYTOSOL] + H+: H [CCO-CYTOSOL]

superpathway of tetrahydrofolate biosynthesis and salvage
1. 10-Formyltetrahydrofolate:5'-phosphoribosylglycinamide (GART-RXN)
   10-formyl-tetrahydrofolate: C20H21N7O7 + 5-phospho-ribosyl-glycineamide: C7H14N2O8P -> H+: H + tetrahydrofolate: C19H21N7O6 + 5'-phosphoribosyl-N-formylglycineamide: C8H13N2O9P  (CCO-CYTOSOL)

Citrate cycle (TCA cycle)
1. IDH (ambiguous) (RXN-9951)
   D-threo-isocitrate: C6H5O7 + NADP+: C21H25N7O17P3 <-> oxalosuccinate: C6H3O7 + NADPH: C21H26N7O17P3 + H+: H  (CCO-CYTOSOL)
2. Oxalosuccinate:NADP+ oxidoreductase (decarboxylating) (RXN-8642)
   oxalosuccinate: C6H3O7 + H+: H <-> 2-oxoglutarate: C5H4O5 + CO2: CO2  (CCO-CYTOSOL)

L-lysine degradation VI
1. 2-Aminoadipate 6-semialdehyde (RXN-8173)
   (S)-2-amino-6-oxohexanoate: C6H11NO3 <-> (S)-2,3,4,5-tetrahydropiperidine-2-carboxylate: C6H8NO2 + H2O: H2O + H+: H  (CCO-CYTOSOL)

superpathay of heme b biosynthesis from glutamate
1. Coproporphyrinogen:oxygen oxidoreductase(decarboxylating) (RXN0-1461)
   coproporphyrinogen III: C36H40N4O8 + oxygen: O2 + 2 H+: H -> protoporphyrinogen IX: C34H38N4O4 + 2 CO2: CO2 + 2 H2O: H2O  (CCO-CYTOSOL)
2. Protoporphyrinogen-IX:oxygen oxidoreductase (PROTOPORGENOXI-RXN)
   protoporphyrinogen IX: C34H38N4O4 + 3 oxygen: O2 -> protoporphyrin IX: C34H32N4O4 + 3 hydrogen peroxide: H2O2  (CCO-CYTOSOL)

photorespiration
1. ATP:(R)-glycerate 3-phosphotransferase (GLY3KIN-RXN)
   D-glycerate: C3H5O4 + ATP: C10H12N5O13P3 <-> H+: H + 3-phospho-D-glycerate: C3H4O7P + ADP: C10H12N5O10P2  (CCO-CYTOSOL)

L-homoserine biosynthesis
1. L-Homoserine:NAD+ oxidoreductase (HOMOSERDEHYDROG-RXN)
   L-aspartate-semialdehyde: C4H7NO3 + NAD(P)H: + H+: H -> L-homoserine: C4H9NO3 + NAD(P)+:  (CCO-CYTOSOL)

L-cysteine biosynthesis III (from L-homocysteine)
1. CYSTATHIONINE-BETA-SYNTHASE-RXN
   L-homocysteine: C4H9NO2S + L-serine: C3H7NO3 -> H2O: H2O + L-cystathionine: C7H14N2O4S  (CCO-CYTOSOL)

icosapentaenoate biosynthesis V (8-desaturase, lower eukaryotes)
1. RXN-12994
   3-oxo-eicosatrienoyl-CoA: C41H62N7O18P3S + NAD(P)H: + H+: H <-> 3-hydroxy-eicosatrienoyl-CoA: C41H64N7O18P3S + NAD(P)+:  (CCO-CYTOSOL)

salinosporamide A biosynthesis
1. chloro-purine nucleoside phosphorylase (RXN-11715)
   5'-deoxy-5'-chloroadenosine: C10H12N5O3Cl + phosphate: HO4P <-> 5-chloro-5-deoxyribose 1-phosphate: C5H8O7PCl + adenine: C5H5N5  (CCO-CYTOSOL)

L-threonine biosynthesis
1. ATP:L-homoserine O-phosphotransferase (HOMOSERKIN-RXN)
   L-homoserine: C4H9NO3 + ATP: C10H12N5O13P3 -> H+: H + O-phospho-L-homoserine: C4H8NO6P + ADP: C10H12N5O10P2  (CCO-CYTOSOL)
2. O-Phospho-L-homoserine phospho-lyase (adding water) (THRESYN-RXN)
   O-phospho-L-homoserine: C4H8NO6P + H2O: H2O -> phosphate: HO4P + L-threonine: C4H9NO3  (CCO-CYTOSOL)

norspermidine biosynthesis
1. carboxynorspermidine carboxy-lyase (norspermidine-forming) (RXN-9380)
   H+: H + carboxynorspermidine: C7H19N3O2 <-> norspermidine: C6H20N3 + CO2: CO2  (CCO-CYTOSOL)

glycogen degradation II
1. (1->4)-alpha-D-glucan:(1->4)-alpha-D-glucan 4-alpha-D-glycosyltransferase (RXN-9023)
   a limit dextrin: -> a limit dextrin with short branches:  (CCO-CYTOSOL)

superpathway of seleno-compound metabolism
1. O3-Acetyl-L-serine acetate-lyase (adding hydrogen sulfide) (RXN-12726)
   O-acetyl-L-serine: C5H9NO4 + hydrogen selenide: H2Se <-> selenocysteine: C3H6NO2Se + acetate: C2H3O2 + 2 H+: H  (CCO-CYTOSOL)
2. RXN-12730
   5 H+: H + selenohomocysteine: C4H8NO2Se + 5-methyltetrahydropteroyltri-L-glutamate: C30H35N9O12 <-> selenomethionine: C5H11NO2Se + tetrahydropteroyl tri-L-glutamate: C29H37N9O12  (CCO-CYTOSOL)

purine nucleotides degradation II (aerobic)
1. Adenosine aminohydrolase (ADENODEAMIN-RXN)
   H2O: H2O + adenosine: C10H13N5O4 -> ammonia: H3N + inosine: C10H12N4O5  (CCO-CYTOSOL)
2. inosine:orthophosphate ribosyltransferase (INOPHOSPHOR-RXN)
   inosine: C10H12N4O5 + phosphate: HO4P -> hypoxanthine: C5H4N4O + alpha-D-ribose-1-phosphate: C5H9O8P  (CCO-CYTOSOL)

arsenate detoxification I (glutaredoxin)
1. RXN-7001
   a purine ribonucleoside: + arsenate: HO4As <-> a purine base: + ribose-1-arsenate: C5H9O8As  (CCO-CYTOSOL)

superpathway of purines degradation in plants
1. Xanthosine 5'-phosphate phosphohydrolase (XMPXAN-RXN)
   XMP: C10H11N4O9P + H2O: H2O -> xanthosine: C10H12N4O6 + phosphate: HO4P  (CCO-CYTOSOL)
2. Guanosine ribohydrolase (RXN0-366)
   guanosine: C10H13N5O5 + H2O: H2O -> D-ribose: + guanine: C5H5N5O  (CCO-CYTOSOL)

pyrimidine ribonucleosides salvage II
1. Cytidine aminohydrolase (CYTIDEAM2-RXN)
   H2O: H2O + cytidine: C9H13N3O5 <-> uridine: C9H12N2O6 + ammonia: H3N  (CCO-CYTOSOL)
2. Uridine ribohydrolase (URIDINE-NUCLEOSIDASE-RXN)
   uridine: C9H12N2O6 + H2O: H2O -> D-ribose: + uracil: C4H4N2O2  (CCO-CYTOSOL)

cardiolipin biosynthesis II
1. RXN-8141
   a CDP-diacylglycerol: + an L-1-phosphatidyl-glycerol: <-> a cardiolipin: + cytidine-5'-monophosphate: C9H12N3O8P + H+: H  (CCO-CYTOSOL)

starch degradation II
1. RXN-12391
   maltotriose: C18H32O16 + a glucan: <-> D-glucose: + a glucan:  (CCO-CYTOSOL)

L-methionine biosynthesis III
1. Acetyl-CoA:L-homoserine O-acetyltransferase (HOMOSERINE-O-ACETYLTRANSFERASE-RXN)
   L-homoserine: C4H9NO3 + acetyl-CoA: C23H34N7O17P3S -> O-acetyl-L-homoserine: C6H11NO4 + coenzyme A: C21H32N7O16P3S  (CCO-CYTOSOL)
2. O-Acetyl-L-homoserine acetate-lyase (adding methanethiol) (ACETYLHOMOSER-CYS-RXN)
   O-acetyl-L-homoserine: C6H11NO4 + hydrogen sulfide: H2S -> H+: H + L-homocysteine: C4H9NO2S + acetate: C2H3O2  (CCO-CYTOSOL)

peptidoglycan biosynthesis IV (Enterococcus faecium)
1. RXN-11350
   2 N-acetylmuramoyl-L-alanyl-D-isoglutaminyl-N-(beta-D-asparaginyl)-L-lysyl-D-alanyl-D-alanine-diphosphoundecaprenyl-N-acetylglucosamine: C98H161N11O27P2 -> H+: H + a peptidoglycan dimer (E. faeciums): C141H232N22O47P2 + di-trans,octa-cis-undecaprenyl diphosphate: C55H89O7P2  (CCO-CYTOSOL)
2. RXN-11351
   2 a peptidoglycan dimer (E. faeciums): C141H232N22O47P2 + 3 H2O: H2O -> H+: H + a peptidoglycan with D,D cross-link (E. faecium): C215H352N40O82P2 + 4 D-alanine: C3H7NO2 + di-trans,octa-cis-undecaprenyl diphosphate: C55H89O7P2  (CCO-CYTOSOL)

L-isoleucine degradation II
1. RXN-7694
   2-methylbutanol: C5H12O + NAD+: C21H26N7O14P2 <-> H+: H + 2-methylbutanal: C5H10O + NADH: C21H27N7O14P2  (CCO-CYTOSOL)

glutathione-glutaredoxin redox reactions
1. glutaredoxin reductase (glutathione) (PRODISULFREDUCT-A-RXN)
   2 glutathione: C10H16N3O6S + an oxidized glutaredoxin: -> glutathione disulfide: C20H30N6O12S2 + a reduced glutaredoxin:  (CCO-CYTOSOL)

L-ascorbate degradation I (bacterial, anaerobic)
1. L-ascorbate 6-phosphate lactonase (RXN0-5214)
   L-ascorbate-6-phosphate: C6H6O9P + H2O: H2O -> 3-keto-L-gulonate 6-phosphate: C6H8O10P  (CCO-CYTOSOL)

Starch and sucrose metabolism
1. R06088 (RXN-1461)
   sucrose: C12H22O11 + H2O: H2O <-> alpha-D-glucose: C6H12O6 + beta-D-fructofuranose: C6H12O6  (CCO-CYTOSOL)
2. 2,6-beta-D-Fructan fructanohydrolase (ALPHA-AMYL-RXN)
   a 1,4-alpha-D-glucan: + H2O: H2O <-> a 1,4-alpha-D-glucan: + maltopentaose: C30H52O26  (CCO-CYTOSOL)

pyruvate fermentation to acetate and lactate I
1. pyruvate:NAD+ 2-oxidoreductase (CoA-acetylating) (PYRUVDEH-RXN)
   pyruvate: C3H3O3 + coenzyme A: C21H32N7O16P3S + NAD+: C21H26N7O14P2 -> acetyl-CoA: C23H34N7O17P3S + CO2: CO2 + NADH: C21H27N7O14P2  (CCO-CYTOSOL)

L-glutamate biosynthesis III
1. L-Glutamate:NADP+ oxidoreductase (deaminating) (GLUTDEHYD-RXN)
   2 H+: H + ammonia: H3N + 2-oxoglutarate: C5H4O5 + NADPH: C21H26N7O17P3 -> L-glutamate: C5H8NO4 + H2O: H2O + NADP+: C21H25N7O17P3  (CCO-CYTOSOL)

S-adenosyl-L-methionine cycle I
1. S-Adenosyl-L-homocysteine homocysteinylribohydrolase (ADENOSYLHOMOCYSTEINE-NUCLEOSIDASE-RXN)
   S-adenosyl-L-homocysteine: C14H20N6O5S + H2O: H2O -> S-ribosyl-L-homocysteine: C9H17NO6S + adenine: C5H5N5  (CCO-CYTOSOL)
2. S-(5-deoxy-D-ribos-5-yl)-L-homocysteine homocysteine-lyase (RIBOSYLHOMOCYSTEINASE-RXN)
   S-ribosyl-L-homocysteine: C9H17NO6S -> L-homocysteine: C4H9NO2S + 4,5-dihydroxy-2,3-pentanedione: C5H8O4  (CCO-CYTOSOL)

NAD phosphorylation and dephosphorylation
1. ATP:NAD+ 2'-phosphotransferase (NAD-KIN-RXN)
   NAD+: C21H26N7O14P2 + ATP: C10H12N5O13P3 <-> H+: H + NADP+: C21H25N7O17P3 + ADP: C10H12N5O10P2  (CCO-CYTOSOL)

(S)-propane-1,2-diol degradation
1. Propane-1,3-diol:NAD+ 1-oxidoreductase (RXN-13198)
   n-propanol: C3H8O + NAD+: C21H26N7O14P2 <-> propanal: C3H6O + NADH: C21H27N7O14P2 + H+: H  (CCO-CYTOSOL)

glutathione-mediated detoxification I
1. RXN-6642
   a [Cys-Gly]-S-conjugate: + H2O: H2O <-> an L-cysteine-S-conjugate: + glycine: C2H5NO2  (CCO-CYTOSOL)
2. GSHTRAN-RXN
   glutathione: C10H16N3O6S + RX: <-> a glutathione-toxin conjugate: + HX:  (CCO-CYTOSOL)

glycerol degradation V
1. Glycerol:NAD+ oxidoreductase (GLYCDEH-RXN)
   glycerol: C3H8O3 + NAD+: C21H26N7O14P2 -> H+: H + dihydroxyacetone: C3H6O3 + NADH: C21H27N7O14P2  (CCO-CYTOSOL)

mevalonate degradation
1. (R)-Mevalonate:NAD+ oxidoreductase (CoA-acetylating) (HYDROXYMETHYLGLUTARYL-COA-REDUCTASE-RXN)
   (R)-mevalonate: C6H11O4 + 2 NAD+: C21H26N7O14P2 + coenzyme A: C21H32N7O16P3S -> (S)-3-hydroxy-3-methylglutaryl-CoA: C27H39N7O20P3S + 2 NADH: C21H27N7O14P2 + 2 H+: H  (CCO-CYTOSOL)

Calvin-Benson-Bassham cycle
1. D-Ribulose-5-phosphate 3-epimerase (RIBULP3EPIM-RXN)
   D-ribulose 5-phosphate: C5H9O8P -> D-xylulose 5-phosphate: C5H9O8P  (CCO-CYTOSOL)
2. D-Ribose-5-phosphate ketol-isomerase (RIB5PISOM-RXN)
   D-ribulose 5-phosphate: C5H9O8P -> D-ribose 5-phosphate: C5H9O8P  (CCO-CYTOSOL)

superpathway of pyrimidine ribonucleosides salvage
1. ATP:CMP phosphotransferase (RXN-11832)
   ATP: C10H12N5O13P3 + cytidine-5'-monophosphate: C9H12N3O8P -> ADP: C10H12N5O10P2 + CDP: C9H12N3O11P2  (CCO-CYTOSOL)
2. ATP:nucleoside-diphosphate phosphatransferase (CDPKIN-RXN)
   CDP: C9H12N3O11P2 + ATP: C10H12N5O13P3 -> CTP: C9H12N3O14P3 + ADP: C10H12N5O10P2  (CCO-CYTOSOL)

anaerobic aromatic compound degradation (Thauera aromatica)
1. Phenylacetate:CoA ligase (RXN-10819)
   phenylacetate: C8H7O2 + ATP: C10H12N5O13P3 + coenzyme A: C21H32N7O16P3S -> phenylacetyl-CoA: C29H38N7O17P3S + AMP: C10H12N5O7P + diphosphate: HO7P2  (CCO-CYTOSOL)

pentose phosphate pathway (non-oxidative branch)
1. Sedoheptulose-7-phosphate:D-glyceraldehyde-3-phosphate (TRANSALDOL-RXN)
   D-glyceraldehyde 3-phosphate: C3H5O6P + D-sedoheptulose 7-phosphate: C7H13O10P -> D-fructose 6-phosphate: C6H11O9P + D-erythrose 4-phosphate: C4H7O7P  (CCO-CYTOSOL)

glycerol-3-phosphate to cytochrome bo oxidase electron transfer
1. glycerol-3-phosphate dehydrogenase (ubiquinone-8) (RXN0-5258)
   sn-glycerol-3-phosphate: C3H7O6P [CCO-IN] + an ubiquinone: [CCO-CYTOSOL] -> dihydroxyacetone phosphate: C3H5O6P [CCO-IN] + an ubiquinol: [CCO-CYTOSOL]

starch degradation V
1. 4-alpha-glucosyltransferase (RXN-12193)
   a maltodextrin: + beta-maltose: C12H22O11 <-> a maltodextrin: + alpha-D-glucose: C6H12O6  (CCO-CYTOSOL)

Ubiquinone and other terpenoid-quinone biosynthesis
1. L-Tyrosine:2-oxoglutarate aminotransferase (TYRAMINOTRANS-RXN)
   4-hydroxyphenylpyruvate: C9H7O4 + L-glutamate: C5H8NO4 -> L-tyrosine: C9H11NO3 + 2-oxoglutarate: C5H4O5  (CCO-CYTOSOL)

L-valine degradation II
1. RXN-7643
   H+: H + 3-methyl-2-oxobutanoate: C5H7O3 -> isobutanal: C4H8O + CO2: CO2  (CCO-CYTOSOL)
2. RXN-7657
   H+: H + isobutanal: C4H8O + NADH: C21H27N7O14P2 -> isobutanol: C4H10O + NAD+: C21H26N7O14P2  (CCO-CYTOSOL)

pyrimidine ribonucleosides salvage III
1. Cytidine ribohydrolase (RXN0-361)
   cytidine: C9H13N3O5 + H2O: H2O -> D-ribose: + cytosine: C4H5N3O  (CCO-CYTOSOL)

adenine and adenosine salvage II
1. Adenosine ribohydrolase (ADENOSINE-NUCLEOSIDASE-RXN)
   H2O: H2O + adenosine: C10H13N5O4 -> D-ribose: + adenine: C5H5N5  (CCO-CYTOSOL)

xanthan biosynthesis
1. GumD (RXN-11791)
   UDP-D-glucose: C15H22N2O17P2 + di-trans,octa-cis-undecaprenyl phosphate: C55H89O4P <-> uridine-5'-monophosphate: C9H11N2O9P + alpha-D-glucopyranosyl-diphosphoundecaprenol: C61H100O12P2  (CCO-CYTOSOL)

L-asparagine degradation I
1. L-Asparagine amidohydrolase (ASPARAGHYD-RXN)
   L-asparagine: C4H8N2O3 + H2O: H2O -> H+: H + L-aspartate: C4H6NO4 + ammonia: H3N  (CCO-CYTOSOL)

pyrimidine nucleobases salvage II
1. Cytosine aminohydrolase (CYTDEAM-RXN)
   H2O: H2O + cytosine: C4H5N3O -> ammonia: H3N + uracil: C4H4N2O2  (CCO-CYTOSOL)

inosine 5'-phosphate degradation
1. Xanthosine:orthophosphate ribosyltransferase (XANTHOSINEPHOSPHORY-RXN)
   xanthosine: C10H12N4O6 + phosphate: HO4P -> alpha-D-ribose-1-phosphate: C5H9O8P + xanthine: C5H4N4O2  (CCO-CYTOSOL)

salidroside biosynthesis
1. 4-Hydroxyphenylethanol:NAD+ oxidoreductase (RXN3O-4113)
   tyrosol: C8H10O2 + NAD+: C21H26N7O14P2 <-> H+: H + (4-hydroxyphenyl)acetaldehyde: C8H8O2 + NADH: C21H27N7O14P2  (CCO-CYTOSOL)

Entner-Doudoroff shunt
1. 6-Phospho-D-gluconate hydro-lyase (PGLUCONDEHYDRAT-RXN)
   6-phospho D-gluconate: C6H10O10P -> 2-dehydro-3-deoxy-D-gluconate-6-phosphate: C6H8O9P + H2O: H2O  (CCO-CYTOSOL)
2. 2-dehydro-3-deoxy-D-gluconate-6-phosphate (KDPGALDOL-RXN)
   2-dehydro-3-deoxy-D-gluconate-6-phosphate: C6H8O9P -> D-glyceraldehyde 3-phosphate: C3H5O6P + pyruvate: C3H3O3  (CCO-CYTOSOL)

glycogen biosynthesis II (from UDP-D-Glucose)
1. 1,4-alpha-glucan branching enzyme (RXN-7669)
   a glucosylated glycogenin: <-> a glycogen:  (CCO-CYTOSOL)

L-threonine degradation III (to methylglyoxal)
1. Aminoacetone:oxygen oxidoreductase(deaminating)(flavin-containing) (AMACETOXID-RXN)
   aminoacetone: C3H8NO + H2O: H2O + oxygen: O2 -> H+: H + methylglyoxal: C3H4O2 + ammonia: H3N + hydrogen peroxide: H2O2  (CCO-CYTOSOL)

aminopropanol phosphate biosynthesis II
1. L-Threonine:NAD+ oxidoreductase (THREODEHYD-RXN)
   L-threonine: C4H9NO3 + NAD+: C21H26N7O14P2 -> 2 H+: H + 2-amino-3-oxobutanoate: C4H6NO3 + NADH: C21H27N7O14P2  (CCO-CYTOSOL)
2. L-2-amino-3-oxobutanoate decarboxylation (spontaneous) (THREOSPON-RXN)
   2 H+: H + 2-amino-3-oxobutanoate: C4H6NO3 -> aminoacetone: C3H8NO + CO2: CO2  (CCO-CYTOSOL)

pyrimidine nucleobases salvage I
1. UMP:pyrophosphate phosphoribosyltransferase (URACIL-PRIBOSYLTRANS-RXN)
   5-phospho-alpha-D-ribose 1-diphosphate: C5H8O14P3 + uracil: C4H4N2O2 -> diphosphate: HO7P2 + uridine-5'-monophosphate: C9H11N2O9P  (CCO-CYTOSOL)

phosphatidate metabolism, as a signaling molecule
1. 1,2-diacyl-sn-glycerol 3-phosphate phosphohydrolase (RXN-11277)
   a 1,2-diacyl-sn-glycerol 3-diphosphate: + H2O: H2O <-> a 1,2-diacyl-sn-glycerol 3-phosphate: + phosphate: HO4P + H+: H  (CCO-CYTOSOL)
2. 1,2-diacylglycerol kinase (ambiguous) (DIACYLGLYKIN-RXN)
   ATP: C10H12N5O13P3 + a 1,2-diacyl-sn-glycerol: <-> H+: H + a 1,2-diacyl-sn-glycerol 3-phosphate: + ADP: C10H12N5O10P2  (CCO-CYTOSOL)

L-idonate degradation
1. D-Gluconate:NAD+ 5-oxidoreductase (GLUCONATE-5-DEHYDROGENASE-RXN)
   5-dehydro-D-gluconate: C6H9O7 + NAD(P)H: + H+: H -> D-gluconate: C6H11O7 + NAD(P)+:  (CCO-CYTOSOL)

L-lysine degradation VIII
1. L-Lysine:NAD+ 6-oxidoreductase (deaminating) (RXN-8808)
   L-lysine: C6H15N2O2 + NAD+: C21H26N7O14P2 + H2O: H2O -> 2 H+: H + (S)-2-amino-6-oxohexanoate: C6H11NO3 + NADH: C21H27N7O14P2 + ammonia: H3N  (CCO-CYTOSOL)

benzoyl-CoA degradation I (aerobic)
1. (S)-3-hydroxyacyl-CoA:NAD+ oxidoreductase (RXN0-2044)
   3-hydroxyadipyl-CoA: C27H39N7O20P3S + NAD+: C21H26N7O14P2 -> H+: H + 3-oxoadipyl-CoA: C27H37N7O20P3S + NADH: C21H27N7O14P2  (CCO-CYTOSOL)
2. Succinyl-CoA:acetyl-CoA C-acyltransferase (RXN-3641)
   3-oxoadipyl-CoA: C27H37N7O20P3S + coenzyme A: C21H32N7O16P3S -> succinyl-CoA: C25H35N7O19P3S + acetyl-CoA: C23H34N7O17P3S  (CCO-CYTOSOL)

toxoflavin biosynthesis
1. 2,5-Diamino-6-hydroxy-4-(5-phosphoribosylamino)-pyrimidine (RIBOFLAVINSYNDEAM-RXN)
   H2O: H2O + 2,5-diamino-6-(5-phospho-D-ribosylamino)pyrimidin-4(3H)-one: C9H14N5O8P -> 5-amino-6-(5-phospho-D-ribosylamino)uracil: C9H13N4O9P + ammonia: H3N  (CCO-CYTOSOL)
2. 5-amino-6-(5-phosphoribitylamino)uracil:NADP+ 1'-oxidoreductase (RIBOFLAVINSYNREDUC-RXN)
   5-amino-6-(5-phospho-D-ribosylamino)uracil: C9H13N4O9P + NADPH: C21H26N7O17P3 + H+: H -> 5-amino-6-(5-phospho-D-ribitylamino)uracil: C9H15N4O9P + NADP+: C21H25N7O17P3  (CCO-CYTOSOL)

Fructose and mannose metabolism
1. ATP:D-fructose 6-phosphotransferase (RXN-11503)
   D-fructose: + ATP: C10H12N5O13P3 <-> D-fructose 6-phosphate: C6H11O9P + ADP: C10H12N5O10P2 + H+: H  (CCO-CYTOSOL)

palmitoleate biosynthesis II (plants and bacteria)
1. RXN-9550
   a palmitoleoyl-[acp]: + H2O: H2O -> palmitoleate: C16H29O2 + a holo-[acyl-carrier protein]: + H+: H  (CCO-CYTOSOL)

L-tryptophan degradation V (side chain pathway)
1. RXN-5424
   indole-3-glycol: C10H11NO2 + NAD+: C21H26N7O14P2 <-> indole-3-glycol aldehyde: C10H9NO2 + NADH: C21H27N7O14P2 + H+: H  (CCO-CYTOSOL)

superpathway of guanine and guanosine salvage
1. GMP:pyrophosphate phosphoribosyltransferase (GUANPRIBOSYLTRAN-RXN)
   guanine: C5H5N5O + 5-phospho-alpha-D-ribose 1-diphosphate: C5H8O14P3 -> GMP: C10H12N5O8P + diphosphate: HO7P2  (CCO-CYTOSOL)

thiamine salvage III
1. ATP:thiamin pyrophosphotransferase (THIAMIN-PYROPHOSPHOKINASE-RXN)
   thiamin: C12H17N4OS + ATP: C10H12N5O13P3 -> H+: H + thiamin diphosphate: C12H16N4O7P2S + AMP: C10H12N5O7P  (CCO-CYTOSOL)

pyrimidine deoxyribonucleosides salvage
1. ATP:thymidine 5'-phosphotransferase (THYKI-RXN)
   thymidine: C10H14N2O5 + ATP: C10H12N5O13P3 -> H+: H + dTMP: C10H13N2O8P + ADP: C10H12N5O10P2  (CCO-CYTOSOL)
2. ATP:deoxyuridine 5'-phosphotransferase (DURIDKI-RXN)
   2'-deoxyuridine: C9H12N2O5 + ATP: C10H12N5O13P3 -> H+: H + dUMP: C9H11N2O8P + ADP: C10H12N5O10P2  (CCO-CYTOSOL)

L-leucine degradation I
1. (S)-3-Hydroxy-3-methylglutaryl-CoA acetoacetate-lyase (HYDROXYMETHYLGLUTARYL-COA-LYASE-RXN)
   (S)-3-hydroxy-3-methylglutaryl-CoA: C27H39N7O20P3S -> acetoacetate: C4H5O3 + acetyl-CoA: C23H34N7O17P3S  (CCO-CYTOSOL)

cis-zeatin biosynthesis
1. IPP transferase (RXN0-6274)
   dimethylallyl diphosphate: C5H9O7P2 + a tRNA: <-> a tRNA containing N6-dimethylallyladenosine: + diphosphate: HO7P2  (CCO-CYTOSOL)

hyaluronan degradation
1. glucuronoglycosaminoglycan lyase (HYALURONATE-LYASE-RXN)
   hyaluronan: <-> 4-deoxy-beta-D-gluc-4-enuronosyl-(1,3)-N-acetyl-D-galactosamine: C14H20NO11  (CCO-CYTOSOL)

queuosine biosynthesis II (queuine salvage)
1. Q-insertase (QUEUOSINE-TRNA-RIBOSYLTRANSFERASE-RXN)
   a guanine34 in tRNA: + queuine: C12H14N5O3 + H+: H <-> queuosine at position 34 of a tRNA: + guanine: C5H5N5O  (CCO-CYTOSOL)

adenine and adenosine salvage III
1. IMP:pyrophosphate phosphoribosyltransferase (HYPOXANPRIBOSYLTRAN-RXN)
   IMP: C10H11N4O8P + diphosphate: HO7P2 <-> hypoxanthine: C5H4N4O + 5-phospho-alpha-D-ribose 1-diphosphate: C5H8O14P3  (CCO-CYTOSOL)

6-hydroxymethyl-dihydropterin diphosphate biosynthesis II (Methanocaldococcus)
1. GTP 7,8-8,9-dihydrolase (cyclizing, formate-releasing, diphosphate-releasing) (RXN-10063)
   GTP: C10H12N5O14P3 + H2O: H2O <-> 7,8-dihydroneopterin 2',3'-cyclic phosphate: C9H11N5O6P + formate: CHO2 + diphosphate: HO7P2 + H+: H  (CCO-CYTOSOL)

UREA CYCLE
1. rxn07456 (RXN-13202)
   2 ATP: C10H12N5O13P3 + bicarbonate: CHO3 + ammonia: H3N <-> 2 ADP: C10H12N5O10P2 + phosphate: HO4P + carbamoyl-phosphate: CH2NO5P + H+: H  (CCO-CYTOSOL)

Glycine, serine and threonine metabolism
1. L-Serine hydro-lyase (adding indoleglycerol-phosphate) (TRYPSYN-RXN)
   (1S,2R)-1-C-(indol-3-yl)glycerol 3-phosphate: C11H12NO6P + L-serine: C3H7NO3 <-> L-tryptophan: C11H12N2O2 + H2O: H2O + D-glyceraldehyde 3-phosphate: C3H5O6P  (CCO-CYTOSOL)
2. L-Cystathionine Lysteine-lyase (deaminating) (CYSTAGLY-RXN)
   L-cystathionine: C7H14N2O4S + H2O: H2O -> H+: H + ammonia: H3N + 2-oxobutanoate: C4H5O3 + L-cysteine: C3H7NO2S  (CCO-CYTOSOL)

fatty acid elongation -- saturated
1. 2,3,4-saturated-fatty-acid-[acp] reductase (ENOYL-ACP-REDUCT-NADH-RXN)
   a trans-2-enoyl-[acyl-carrier protein]: + NADH: C21H27N7O14P2 + H+: H -> a 2,3,4-saturated fatty acyl-[acp]: + NAD+: C21H26N7O14P2  (CCO-CYTOSOL)
2. 2,3,4-saturated fatty acyl-[ACP] dehydrogenase (ENOYL-ACP-REDUCT-NADPH-RXN)
   NADPH: C21H26N7O17P3 + a trans-2-enoyl-[acyl-carrier protein]: + H+: H -> a 2,3,4-saturated fatty acyl-[acp]: + NADP+: C21H25N7O17P3  (CCO-CYTOSOL)

L-cysteine biosynthesis I
1. serine O-acetyltransferase (SERINE-O-ACETTRAN-RXN)
   L-serine: C3H7NO3 + acetyl-CoA: C23H34N7O17P3S -> O-acetyl-L-serine: C5H9NO4 + coenzyme A: C21H32N7O16P3S  (CCO-CYTOSOL)
2. O3-Acetyl-L-serine acetate-lyase (adding hydrogen sulfide) (ACSERLY-RXN)
   O-acetyl-L-serine: C5H9NO4 + hydrogen sulfide: H2S -> H+: H + L-cysteine: C3H7NO2S + acetate: C2H3O2  (CCO-CYTOSOL)

L-citrulline biosynthesis
1. L-Glutamine amidohydrolase (GLUTAMIN-RXN)
   L-glutamine: C5H10N2O3 + H2O: H2O <-> H+: H + L-glutamate: C5H8NO4 + ammonia: H3N  (CCO-CYTOSOL)

fatty acid salvage
1. (S)-Hydroxydecanoyl-CoA hydro-lyase (RXN-13616)
   trans-delta2-decenoyl-CoA: C31H48N7O17P3S + H2O: H2O -> (S)-3-hydroxydecanoyl-CoA: C31H50N7O18P3S  (CCO-CYTOSOL)

D-gluconate degradation
1. ATP:D-Gluconate 6-phosphotransferase (GLUCONOKIN-RXN)
   ATP: C10H12N5O13P3 + D-gluconate: C6H11O7 -> H+: H + 6-phospho D-gluconate: C6H10O10P + ADP: C10H12N5O10P2  (CCO-CYTOSOL)

superpathway of L-cysteine biosynthesis (fungi)
1. Beta-cystathionase (CYSTATHIONINE-BETA-LYASE-RXN)
   L-cystathionine: C7H14N2O4S + H2O: H2O -> H+: H + ammonia: H3N + pyruvate: C3H3O3 + L-homocysteine: C4H9NO2S  (CCO-CYTOSOL)

L-cysteine biosynthesis VII (from S-sulfo-L-cysteine)
1. O3-Acetyl-L-serine acetate-lyase (adding hydrogen sulfide) (SULFOCYS-RXN)
   O-acetyl-L-serine: C5H9NO4 + thiosulfate: HO3S2 <-> H+: H + S-sulfo-L-cysteine: C3H6NO5S2 + acetate: C2H3O2  (CCO-CYTOSOL)

2-oxoisovalerate decarboxylation to isobutanoyl-CoA
1. RXN-7719
   an [apo BCAA dehydrogenase E2 protein] N6-dihydrolipoyl-L-lysine: + NAD+: C21H26N7O14P2 -> an [apo BCAA dehydrogenase E2 protein] N6-lipoyl-L-lysine: + NADH: C21H27N7O14P2 + H+: H  (CCO-CYTOSOL)

flavin biosynthesis III (fungi)
1. GTP 7,8-8,9-dihydrolase (pyrophosphate-forming) (GTP-CYCLOHYDRO-II-RXN)
   3 H2O: H2O + GTP: C10H12N5O14P3 -> 2 H+: H + diphosphate: HO7P2 + 2,5-diamino-6-(5-phospho-D-ribosylamino)pyrimidin-4(3H)-one: C9H14N5O8P + formate: CHO2  (CCO-CYTOSOL)

purine ribonucleosides degradation
1. D-Ribose 1,5-phosphomutase (PPENTOMUT-RXN)
   alpha-D-ribose-1-phosphate: C5H9O8P <-> D-ribose 5-phosphate: C5H9O8P  (CCO-CYTOSOL)

Pyruvate metabolism
1. (S)-Lactate:oxygen 2-oxidoreductase(decarboxylating) (LACTATE-2-MONOOXYGENASE-RXN)
   (S)-lactate: C3H5O3 + oxygen: O2 <-> acetate: C2H3O2 + CO2: CO2 + H2O: H2O  (CCO-CYTOSOL)

acyl carrier protein metabolism
1. CoA:apo-[acyl-carrier-protein] pantetheinephosphotransferase (HOLO-ACP-SYNTH-RXN)
   an apo-[acp]: + coenzyme A: C21H32N7O16P3S -> adenosine 3',5'-bisphosphate: C10H11N5O10P2 + a holo-[acyl-carrier protein]:  (CCO-CYTOSOL)

sucrose degradation V (sucrose alpha-glucosidase)
1. D-Fructose 1-phosphate D-glyceraldehyde-3-phosphate-lyase (RXN-8631)
   fructose-1-phosphate: C6H11O9P <-> dihydroxyacetone phosphate: C3H5O6P + D-glyceraldehyde: C3H6O3  (CCO-CYTOSOL)

methylerythritol phosphate pathway II
1. (E)-4-hydroxy-3-methylbut-2-en-1-yl-diphosphate:oxidized ferredoxin oxidoreductase (RXN0-882)
   2-C-methyl-D-erythritol-2,4-cyclodiphosphate: C5H10O9P2 + 2 a reduced ferredoxin: + H+: H -> 1-hydroxy-2-methyl-2-(E)-butenyl 4-diphosphate: C5H9O8P2 + 2 an oxidized ferredoxin: + H2O: H2O  (CCO-CYTOSOL)

pyrimidine deoxyribonucleotides biosynthesis from CTP
1. dCMP aminohydrolase (DCMP-DEAMINASE-RXN)
   dCMP: C9H12N3O7P + H2O: H2O <-> ammonia: H3N + dUMP: C9H11N2O8P  (CCO-CYTOSOL)

L-leucine degradation III
1. 3-Methylbutanol:NAD(P) oxidoreductase (RXN-7693)
   3-methylbutanol: C5H12O + NAD+: C21H26N7O14P2 <-> H+: H + 3-methylbutanal: C5H10O + NADH: C21H27N7O14P2  (CCO-CYTOSOL)

L-alanine degradation I
1. L-Alanine racemase (ALARACECAT-RXN)
   L-alanine: C3H7NO2 -> D-alanine: C3H7NO2  (CCO-CYTOSOL)

tRNA-uridine 2-thiolation (bacteria)
1. tRNA (5-methylaminomethyl-2-thiouridylate)-methyltransferase (RXN0-5144)
   a tRNA containing 5-aminomethyl-2-thiouridine: + S-adenosyl-L-methionine: C15H23N6O5S <-> S-adenosyl-L-homocysteine: C14H20N6O5S + a 5-methylaminomethyl-2-thiouridine in tRNA: + H+: H  (CCO-CYTOSOL)

autoinducer AI-2 biosynthesis I
1. RXN-10015
   4,5-dihydroxy-2,3-pentanedione: C5H8O4 -> (2R,4S)-2-methyl-2,4-dihydroxydihydrofuran-3-one: C5H8O4  (CCO-CYTOSOL)
2. RXN-10017
   (2R,4S)-2-methyl-2,4-dihydroxydihydrofuran-3-one: C5H8O4 + H2O: H2O -> (2R,4S)-2-methyl-2,3,3,4-tetrahydroxytetrahydrofuran: C5H10O5  (CCO-CYTOSOL)

2-oxoglutarate decarboxylation to succinyl-CoA
1. RXN-7716
   a [2-oxoglutarate dehydrogenase E2 protein] N6-dihydrolipoyl-L-lysine: + NAD+: C21H26N7O14P2 <-> a [2-oxoglutarate dehydrogenase E2 protein] N6-lipoyl-L-lysine: + NADH: C21H27N7O14P2 + H+: H  (CCO-CYTOSOL)

ammonia assimilation cycle III
1. L-Glutamate:ammonia ligase (ADP-forming) (GLUTAMINESYN-RXN)
   ammonia: H3N + L-glutamate: C5H8NO4 + ATP: C10H12N5O13P3 -> L-glutamine: C5H10N2O3 + ADP: C10H12N5O10P2 + phosphate: HO4P  (CCO-CYTOSOL)

N-acetylglucosamine degradation II
1. D-Mannitol:NAD+ 2-oxidoreductase (N-ACETYLGLUCOSAMINE-KINASE-RXN)
   N-acetyl-beta-D-glucosamine: C8H15NO6 + ATP: C10H12N5O13P3 -> H+: H + N-acetyl-D-glucosamine-6-phosphate: C8H14NO9P + ADP: C10H12N5O10P2  (CCO-CYTOSOL)

L-lyxose degradation
1. L-ribulose-5-phosphate 3-epimerase (LXULRU5P-RXN)
   L-xylulose-5-phosphate: C5H9O8P -> L-ribulose-5-phosphate: C5H9O8P  (CCO-CYTOSOL)

phytol degradation
1. phytol dehydrogenase (RXN66-478)
   phytol: C20H40O + NAD+: C21H26N7O14P2 <-> phytenal: C20H38O + NADH: C21H27N7O14P2 + H+: H  (CCO-CYTOSOL)

pyrimidine deoxyribonucleotide phosphorylation
1. ATP:CMP phosphotransferase (RXN-7913)
   ATP: C10H12N5O13P3 + dCMP: C9H12N3O7P <-> ADP: C10H12N5O10P2 + dCDP: C9H12N3O10P2  (CCO-CYTOSOL)

L-asparagine biosynthesis II
1. L-Aspartate:ammonia ligase (AMP-forming) (ASNSYNA-RXN)
   L-aspartate: C4H6NO4 + ammonia: H3N + ATP: C10H12N5O13P3 <-> L-asparagine: C4H8N2O3 + diphosphate: HO7P2 + AMP: C10H12N5O7P  (CCO-CYTOSOL)

glycerol degradation I
1. ATP:glycerol 3-phosphotransferase (GLYCEROL-KIN-RXN)
   glycerol: C3H8O3 + ATP: C10H12N5O13P3 -> H+: H + sn-glycerol-3-phosphate: C3H7O6P + ADP: C10H12N5O10P2  (CCO-CYTOSOL)

L-methionine degradation I (to L-homocysteine)
1. RXN-7605
   S-adenosyl-L-methionine: C15H23N6O5S + a demethylated methyl acceptor: -> S-adenosyl-L-homocysteine: C14H20N6O5S + a methylated methyl acceptor:  (CCO-CYTOSOL)

4-hydroxybenzoate biosynthesis III (plants)
1. RXN-11244
   3-(4-hydroxyphenyl)-3-hydroxy-propionyl-CoA: C30H40N7O19P3S <-> 4-coumaroyl-CoA: C30H38N7O18P3S + H2O: H2O  (CCO-CYTOSOL)